Fatty acid synthesis in Dorea formicigenerans ATCC 27755
Subsystem of Dorea formicigenerans ATCC 27755 (cgj-tang/MAMBO_MCMC_run), a genome-scale metabolic model of Dorea formicigenerans ATCC 27755. It holds 67 reactions and 11 genes.
The model file names no subsystems; reactions are grouped by the subsystem or pathway that their identifiers have in BiGG, VMH, KEGG or MetaCyc, so a group may be only a fragment of its pathway.

- 10-methyl-undecanoyl-ACP + H+ + Malonyl-[acyl-carrier protein] → 12-methyl-3-oxo-tridecanoyl-ACP + acyl carrier protein + CO2 in the cytosol. 10-methyl-undecanoyl-ACPmalonyl-[acyl-carrier-protein] C-acyltransferase (decarboxylating) (EC 2.3.1.41), encoded by g.1356.peg.504 [g18] and g.1356.peg.615 [g17].
- 12-methyl-3-oxo-tridecanoyl-ACP + H+ + NADPH ⇌ 12-methyl-3-hydroxy-tridecanoyl-ACP + NADP+ in the cytosol. 12-methyl-3-oxo-tridecanoyl-ACPNADP+ oxidoreductase (EC 1.1.1.100), encoded by g.1356.peg.245 [g15] or g.1356.peg.704 [g16] or g.1356.peg.2944 [g14] or g.1356.peg.2855 [g13].
- 12-methyl-tridecanoyl-ACP + H+ + Malonyl-[acyl-carrier protein] → 14-methyl-3-oxo-pentadecanoyl-ACP + acyl carrier protein + CO2 in the cytosol. 12-methyl-tridecanoyl-ACPmalonyl-[acyl-carrier-protein] C-acyltransferase (decarboxylating) (EC 2.3.1.41), encoded by g.1356.peg.504 [g18] and g.1356.peg.615 [g17].
- 14-methyl-3-oxo-pentadecanoyl-ACP + H+ + NADPH ⇌ 14-methyl-3-hydroxy-pentadecanoyl-ACP + NADP+ in the cytosol. 14-methyl-3-oxo-pentadecanoyl-ACPNADP+ oxidoreductase (EC 1.1.1.100), encoded by g.1356.peg.704 [g16] or g.1356.peg.245 [g15] or g.1356.peg.2855 [g13] or g.1356.peg.2944 [g14].
- 2-methylpropionyl-ACP,isobutyryl-ACP + H+ + Malonyl-[acyl-carrier protein] → 4-methyl-3-oxo-pentanoyl-ACP + acyl carrier protein + CO2 in the cytosol. 2-methylpropionyl-ACPmalonyl-[acyl-carrier-protein] C-acyltransferase (decarboxylating) (EC 2.3.1.41), encoded by g.1356.peg.615 [g17] and g.1356.peg.504 [g18].
- 4-methyl-3-oxo-pentanoyl-ACP + H+ + NADPH ⇌ 4-methyl-3-hydroxy-pentanoyl-ACP + NADP+ in the cytosol. 4-methyl-3-oxo-pentanoyl-ACPNADP+ oxidoreductase (EC 1.1.1.100), encoded by g.1356.peg.245 [g15] or g.1356.peg.704 [g16] or g.1356.peg.2855 [g13] or g.1356.peg.2944 [g14].
- 3-methylbutanoyl-ACP,isovaleryl-ACP + H+ + Malonyl-[acyl-carrier protein] → 5-methyl-3-oxo-hexanoyl-ACP + acyl carrier protein + CO2 in the cytosol. 3-methylbutanoyl-ACPmalonyl-[acyl-carrier-protein] C-acyltransferase (decarboxylating) (EC 2.3.1.41), encoded by g.1356.peg.504 [g18] and g.1356.peg.615 [g17].
- 5-methyl-3-oxo-hexanoyl-ACP + H+ + NADPH ⇌ 5-methyl-3-hydroxy-hexanoyl-ACP + NADP+ in the cytosol. 5-methyl-3-oxo-hexanoyl-ACPNADP+ oxidoreductase (EC 1.1.1.100), encoded by g.1356.peg.2944 [g14] or g.1356.peg.2855 [g13] or g.1356.peg.245 [g15] or g.1356.peg.704 [g16].
- 5-methyl-3-hydroxy-hexanoyl-ACP → 5-methyl-trans-hex-2-enoyl-ACP + H2O in the cytosol. 5-methyl-3-hydroxy-hexanoyl-ACP hydro-lyase (EC 4.2.1.59), encoded by Unknown [g10].
- 5-methyl-trans-hex-2-enoyl-ACP + H+ + NADH → 5-methyl-hexanoyl-ACP + NAD+ in the cytosol. 5-methyl-trans-hex-2-enoyl-ACPNAD+ oxidoreductase (A-specific) (EC 1.3.1.9), encoded by Unknown [g10].
- 5-methyl-hexanoyl-ACP + H+ + Malonyl-[acyl-carrier protein] → 7-methyl-3-oxo-octanoyl-ACP + acyl carrier protein + CO2 in the cytosol. 5-methyl-hexanoyl-ACPmalonyl-[acyl-carrier-protein] C-acyltransferase (decarboxylating) (EC 2.3.1.41), encoded by g.1356.peg.615 [g17] and g.1356.peg.504 [g18].
- 7-methyl-3-oxo-octanoyl-ACP + H+ + NADPH ⇌ 7-methyl-3-hydroxy-octanoyl-ACP + NADP+ in the cytosol. 7-methyl-3-oxo-octanoyl-ACPNADP+ oxidoreductase (EC 1.1.1.100), encoded by g.1356.peg.704 [g16] or g.1356.peg.245 [g15] or g.1356.peg.2944 [g14] or g.1356.peg.2855 [g13].
- 7-methyl-3-hydroxy-octanoyl-ACP → 7-methyl-trans-oct-2-enoyl-ACP + H2O in the cytosol. 7-methyl-3-hydroxy-octanoyl-ACP hydro-lyase (EC 4.2.1.59), encoded by Unknown [g10].
- 7-methyl-trans-oct-2-enoyl-ACP + H+ + NADH → 7-methyl-octanoyl-ACP + NAD+ in the cytosol. 7-methyl-trans-oct-2-enoyl-ACPNAD+ oxidoreductase (A-specific) (EC 1.3.1.9), encoded by Unknown [g10].
- 7-methyl-octanoyl-ACP + H+ + Malonyl-[acyl-carrier protein] → 9-methyl-3-oxo-decanoyl-ACP + acyl carrier protein + CO2 in the cytosol. 7-methyl-octanoyl-ACPmalonyl-[acyl-carrier-protein] C-acyltransferase (decarboxylating) (EC 2.3.1.41), encoded by g.1356.peg.504 [g18] and g.1356.peg.615 [g17].
- 9-methyl-3-oxo-decanoyl-ACP + H+ + NADPH ⇌ 9-methyl-3-hydroxy-decanoyl-ACP + NADP+ in the cytosol. 9-methyl-3-oxo-decanoyl-ACPNADP+ oxidoreductase (EC 1.1.1.100), encoded by g.1356.peg.2855 [g13] or g.1356.peg.2944 [g14] or g.1356.peg.245 [g15] or g.1356.peg.704 [g16].
- 9-methyl-3-hydroxy-decanoyl-ACP → 9-methyl-trans-dec-2-enoyl-ACP + H2O in the cytosol. 9-methyl-3-hydroxy-decanoyl-ACP hydro-lyase (EC 4.2.1.59), encoded by Unknown [g10].
- 9-methyl-trans-dec-2-enoyl-ACP + H+ + NADH → 9-methyl-decanoyl-ACP + NAD+ in the cytosol. 9-methyl-trans-dec-2-enoyl-ACPNAD+ oxidoreductase (A-specific) (EC 1.3.1.9), encoded by Unknown [g10].
- 9-methyl-decanoyl-ACP + H+ + Malonyl-[acyl-carrier protein] → 11-methyl-3-oxo-dodecanoyl-ACP + acyl carrier protein + CO2 in the cytosol. 9-methyl-decanoyl-ACPmalonyl-[acyl-carrier-protein] C-acyltransferase (decarboxylating) (EC 2.3.1.41), encoded by g.1356.peg.615 [g17] and g.1356.peg.504 [g18].
- 11-methyl-3-oxo-dodecanoyl-ACP + H+ + NADPH ⇌ 11-methyl-3-hydroxy-dodecanoyl-ACP + NADP+ in the cytosol. 11-methyl-3-oxo-dodecanoyl-ACPNADP+ oxidoreductase (EC 1.1.1.100), encoded by g.1356.peg.2855 [g13] or g.1356.peg.2944 [g14] or g.1356.peg.704 [g16] or g.1356.peg.245 [g15].
- 11-methyl-3-hydroxy-dodecanoyl-ACP → 11-methyl-trans-dodec-2-enoyl-ACP + H2O in the cytosol. 11-methyl-3-hydroxy-dodecanoyl-ACP hydro-lyase (EC 4.2.1.59), encoded by Unknown [g10].
- 11-methyl-trans-dodec-2-enoyl-ACP + H+ + NADH → 11-methyl-dodecanoyl-ACP + NAD+ in the cytosol. 11-methyl-trans-dodec-2-enoyl-ACPNAD+ oxidoreductase (A-specific) (EC 1.3.1.9), encoded by Unknown [g10].
- 11-methyl-dodecanoyl-ACP + H+ + Malonyl-[acyl-carrier protein] → 13-methyl-3-oxo-tetra-decanoyl-ACP + acyl carrier protein + CO2 in the cytosol. 11-methyl-dodecanoyl-ACPmalonyl-[acyl-carrier-protein] C-acyltransferase (decarboxylating) (EC 2.3.1.41), encoded by g.1356.peg.504 [g18] and g.1356.peg.615 [g17].
- 13-methyl-3-oxo-tetra-decanoyl-ACP + H+ + NADPH ⇌ 13-methyl-3-hydroxy-tetra-decanoyl-ACP + NADP+ in the cytosol. 13-methyl-3-oxo-tetra-decanoyl-ACPNADP+ oxidoreductase (EC 1.1.1.100), encoded by g.1356.peg.2855 [g13] or g.1356.peg.2944 [g14] or g.1356.peg.245 [g15] or g.1356.peg.704 [g16].
- 13-methyl-3-hydroxy-tetra-decanoyl-ACP → 13-methyl-trans-tetra-dec-2-enoyl-ACP + H2O in the cytosol. 13-methyl-3-hydroxy-tetra-decanoyl-ACP hydro-lyase (EC 4.2.1.59), encoded by Unknown [g10].
- 13-methyl-trans-tetra-dec-2-enoyl-ACP + H+ + NADH → 13-methyl-tetra-decanoyl-ACP + NAD+ in the cytosol. 13-methyl-trans-tetra-dec-2-enoyl-ACPNAD+ oxidoreductase (A-specific) (EC 1.3.1.9), encoded by Unknown [g10].
- 13-methyl-tetra-decanoyl-ACP + H+ + Malonyl-[acyl-carrier protein] → 15-methyl-3-oxo-hexa-decanoyl-ACP + acyl carrier protein + CO2 in the cytosol. 13-methyl-tetra-decanoyl-ACPmalonyl-[acyl-carrier-protein] C-acyltransferase (decarboxylating) (EC 2.3.1.41), encoded by g.1356.peg.504 [g18] and g.1356.peg.615 [g17].
- 15-methyl-3-oxo-hexa-decanoyl-ACP + H+ + NADPH ⇌ 15-methyl-3-hydroxy-hexa-decanoyl-ACP + NADP+ in the cytosol. 15-methyl-3-oxo-hexa-decanoyl-ACPNADP+ oxidoreductase (EC 1.1.1.100), encoded by g.1356.peg.704 [g16] or g.1356.peg.245 [g15] or g.1356.peg.2944 [g14] or g.1356.peg.2855 [g13].
- 15-methyl-3-hydroxy-hexa-decanoyl-ACP → 15-methyl-trans-hexa-dec-2-enoyl-ACP + H2O in the cytosol. 15-methyl-3-hydroxy-hexa-decanoyl-ACP hydro-lyase (EC 4.2.1.59), encoded by Unknown [g10].
- 15-methyl-trans-hexa-dec-2-enoyl-ACP + H+ + NADPH → 15-methyl-hexa-decanoyl-ACP + NADP+ in the cytosol. 15mtpalm2eACP[c][e]:nad[c]P+ oxidoreductase (A-specific) (EC 1.3.1.10), encoded by Unknown [g10].
- 2-methylbutanoyl-ACP,2-methylbutyryl-ACP + H+ + Malonyl-[acyl-carrier protein] → 4-methyl-3-oxo-hexanoyl-ACP + acyl carrier protein + CO2 in the cytosol. 4-methyl-3-oxo-hexanoyl-ACPmalonyl-[acyl-carrier-protein] C-acyltransferase (decarboxylating) (EC 2.3.1.41), encoded by g.1356.peg.504 [g18] and g.1356.peg.615 [g17].
- 4-methyl-3-oxo-hexanoyl-ACP + H+ + NADPH ⇌ 4-methyl-3-hydroxy-hexanoyl-ACP + NADP+ in the cytosol. 4-methyl-3-oxo-hexanoyl-ACPNADP+ oxidoreductase (EC 1.1.1.100), encoded by g.1356.peg.704 [g16] or g.1356.peg.245 [g15] or g.1356.peg.2944 [g14] or g.1356.peg.2855 [g13].
- 4-methyl-3-hydroxy-hexanoyl-ACP → 4-methyl-trans-hex-2-enoyl-ACP + H2O in the cytosol. 4-methyl-3-hydroxy-hexanoyl-ACP hydro-lyase (EC 4.2.1.59), encoded by Unknown [g10].
- 4-methyl-trans-hex-2-enoyl-ACP + H+ + NADH → 4-methyl-hexanoyl-ACP + NAD+ in the cytosol. 4-methyl-trans-hex-2-enoyl-ACPNAD+ oxidoreductase (A-specific) (EC 1.3.1.9), encoded by Unknown [g10].
- 4-methyl-hexanoyl-ACP + H+ + Malonyl-[acyl-carrier protein] → 6-methyl-3-oxo-octanoyl-ACP + acyl carrier protein + CO2 in the cytosol. 4-methyl-hexanoyl-ACPmalonyl-[acyl-carrier-protein] C-acyltransferase (decarboxylating) (EC 2.3.1.41), encoded by g.1356.peg.504 [g18] and g.1356.peg.615 [g17].
- 6-methyl-3-oxo-octanoyl-ACP + H+ + NADPH ⇌ 6-methyl-3-hydroxy-octanoyl-ACP + NADP+ in the cytosol. 6-methyl-3-oxo-octanoyl-ACPNADP+ oxidoreductase (EC 1.1.1.100), encoded by g.1356.peg.245 [g15] or g.1356.peg.704 [g16] or g.1356.peg.2855 [g13] or g.1356.peg.2944 [g14].
- 6-methyl-3-hydroxy-octanoyl-ACP → 6-methyl-trans-oct-2-enoyl-ACP + H2O in the cytosol. 6-methyl-3-hydroxy-octanoyl-ACP hydro-lyase (EC 4.2.1.59), encoded by Unknown [g10].
- 6-methyl-trans-oct-2-enoyl-ACP + H+ + NADH → 6-methyl-octanoyl-ACP + NAD+ in the cytosol. 6-methyl-trans-oct-2-enoyl-ACPNAD+ oxidoreductase (A-specific) (EC 1.3.1.9), encoded by Unknown [g10].
- 6-methyl-octanoyl-ACP + H+ + Malonyl-[acyl-carrier protein] → 8-methyl-3-oxo-decanoyl-ACP + acyl carrier protein + CO2 in the cytosol. 6-methyl-octanoyl-ACPmalonyl-[acyl-carrier-protein] C-acyltransferase (decarboxylating) (EC 2.3.1.41), encoded by g.1356.peg.615 [g17] and g.1356.peg.504 [g18].
- 8-methyl-3-oxo-decanoyl-ACP + H+ + NADPH ⇌ 8-methyl-3-hydroxy-decanoyl-ACP + NADP+ in the cytosol. 8-methyl-3-oxo-decanoyl-ACPNADP+ oxidoreductase (EC 1.1.1.100), encoded by g.1356.peg.245 [g15] or g.1356.peg.704 [g16] or g.1356.peg.2944 [g14] or g.1356.peg.2855 [g13].
- 8-methyl-3-hydroxy-decanoyl-ACP → 8-methyl-trans-dec-2-enoyl-ACP + H2O in the cytosol. 8-methyl-3-hydroxy-decanoyl-ACP hydro-lyase (EC 4.2.1.59), encoded by Unknown [g10].
- 8-methyl-trans-dec-2-enoyl-ACP + H+ + NADH → 8-methyl-decanoyl-ACP + NAD+ in the cytosol. 8-methyl-trans-dec-2-enoyl-ACPNAD+ oxidoreductase (A-specific) (EC 1.3.1.9), encoded by Unknown [g10].
- 8-methyl-decanoyl-ACP + H+ + Malonyl-[acyl-carrier protein] → 10-methyl-3-oxo-dodecanoyl-ACP + acyl carrier protein + CO2 in the cytosol. 8-methyl-decanoyl-ACPmalonyl-[acyl-carrier-protein] C-acyltransferase (decarboxylating) (EC 2.3.1.41), encoded by g.1356.peg.615 [g17] and g.1356.peg.504 [g18].
- 10-methyl-3-oxo-dodecanoyl-ACP + H+ + NADPH ⇌ 10-methyl-3-hydroxy-dodecanoyl-ACP + NADP+ in the cytosol. 10-methyl-3-oxo-dodecanoyl-ACPNADP+ oxidoreductase (EC 1.1.1.100), encoded by g.1356.peg.704 [g16] or g.1356.peg.245 [g15] or g.1356.peg.2944 [g14] or g.1356.peg.2855 [g13].
- 10-methyl-3-hydroxy-dodecanoyl-ACP → 10-methyl-trans-dodec-2-enoyl-ACP + H2O in the cytosol. 10-methyl-3-hydroxy-dodecanoyl-ACP hydro-lyase (EC 4.2.1.59), encoded by Unknown [g10].
- 10-methyl-trans-dodec-2-enoyl-ACP + H+ + NADH → 10-methyl-dodecanoyl-ACP + NAD+ in the cytosol. 10-methyl-trans-dodec-2-enoyl-ACPNAD+ oxidoreductase (A-specific) (EC 1.3.1.9), encoded by Unknown [g10].
- 10-methyl-dodecanoyl-ACP + H+ + Malonyl-[acyl-carrier protein] → 12-methyl-3-oxo-tetra-decanoyl-ACP + acyl carrier protein + CO2 in the cytosol. 10-methyl-dodecanoyl-ACPmalonyl-[acyl-carrier-protein] C-acyltransferase (decarboxylating) (EC 2.3.1.41), encoded by g.1356.peg.615 [g17] and g.1356.peg.504 [g18].
- 12-methyl-3-oxo-tetra-decanoyl-ACP + H+ + NADPH ⇌ 12-methyl-3-hydroxy-tetra-decanoyl-ACP + NADP+ in the cytosol. 12-methyl-3-oxo-tetra-decanoyl-ACPNADP+ oxidoreductase (EC 1.1.1.100), encoded by g.1356.peg.704 [g16] or g.1356.peg.245 [g15] or g.1356.peg.2944 [g14] or g.1356.peg.2855 [g13].
- 12-methyl-3-hydroxy-tetra-decanoyl-ACP → 12-methyl-trans-tetra-dec-2-enoyl-ACP + H2O in the cytosol. 12-methyl-3-hydroxy-tetra-decanoyl-ACP hydro-lyase (EC 4.2.1.59), encoded by Unknown [g10].
- 12-methyl-trans-tetra-dec-2-enoyl-ACP + H+ + NADPH → 12-methyl-tetra-decanoyl-ACP + NADP+ in the cytosol. 12mtmrs2eACP[c][e]:nad[c]P+ oxidoreductase (A-specific) (EC 1.3.1.10), encoded by Unknown [g10].
- 12-methyl-tetra-decanoyl-ACP + H+ + Malonyl-[acyl-carrier protein] → 14-methyl-3-oxo-hexa-decanoyl-ACP + acyl carrier protein + CO2 in the cytosol. 12-methyl-tetra-decanoyl-ACPmalonyl-[acyl-carrier-protein] C-acyltransferase (decarboxylating) (EC 2.3.1.41), encoded by g.1356.peg.504 [g18] and g.1356.peg.615 [g17].
- 14-methyl-3-oxo-hexa-decanoyl-ACP + H+ + NADPH ⇌ 14-methyl-3-hydroxy-hexa-decanoyl-ACP + NADP+ in the cytosol. 14-methyl-3-oxo-hexa-decanoyl-ACPNADP+ oxidoreductase (EC 1.1.1.100), encoded by g.1356.peg.2855 [g13] or g.1356.peg.2944 [g14] or g.1356.peg.245 [g15] or g.1356.peg.704 [g16].
- 14-methyl-3-hydroxy-hexa-decanoyl-ACP → 14-methyl-trans-hexa-dec-2-enoyl-ACP + H2O in the cytosol. 14-methyl-3-hydroxy-hexa-decanoyl-ACP hydro-lyase (EC 4.2.1.59), encoded by Unknown [g10].
- 14-methyl-trans-hexa-dec-2-enoyl-ACP + H+ + NADH → 14-methyl-hexa-decanoyl-ACP + NAD+ in the cytosol. 14-methyl-trans-hexa-dec-2-enoyl-ACPNAD+ oxidoreductase (A-specific) (EC 1.3.1.9), encoded by Unknown [g10].
- 4-methyl-pentanoyl-ACP + H+ + Malonyl-[acyl-carrier protein] → 6-methyl-3-oxo-heptanoyl-ACP + acyl carrier protein + CO2 in the cytosol. 4-methyl-pentanoyl-ACPmalonyl-[acyl-carrier-protein] C-acyltransferase (decarboxylating) (EC 2.3.1.41), encoded by g.1356.peg.504 [g18] and g.1356.peg.615 [g17].
- 6-methyl-3-oxo-heptanoyl-ACP + H+ + NADPH ⇌ 6-methyl-3-hydroxy-heptanoyl-ACP + NADP+ in the cytosol. 6-methyl-3-oxo-heptanoyl-ACPNADP+ oxidoreductase (EC 1.1.1.100), encoded by g.1356.peg.2944 [g14] or g.1356.peg.2855 [g13] or g.1356.peg.704 [g16] or g.1356.peg.245 [g15].
- 6-methyl-heptanoyl-ACP + H+ + Malonyl-[acyl-carrier protein] → 8-methyl-3-oxo-nonanoyl-ACP + acyl carrier protein + CO2 in the cytosol. 6-methyl-heptanoyl-ACPmalonyl-[acyl-carrier-protein] C-acyltransferase (decarboxylating) (EC 2.3.1.41), encoded by g.1356.peg.504 [g18] and g.1356.peg.615 [g17].
- 8-methyl-3-oxo-nonanoyl-ACP + H+ + NADPH ⇌ 8-methyl-3-hydroxy-nonanoyl-ACP + NADP+ in the cytosol. 8-methyl-3-oxo-nonanoyl-ACPNADP+ oxidoreductase (EC 1.1.1.100), encoded by g.1356.peg.2944 [g14] or g.1356.peg.2855 [g13] or g.1356.peg.245 [g15] or g.1356.peg.704 [g16].
- 8-methyl-nonanoyl-ACP + H+ + Malonyl-[acyl-carrier protein] → 10-methyl-3-oxo-undecanoyl-ACP + acyl carrier protein + CO2 in the cytosol. 8-methyl-nonanoyl-ACPmalonyl-[acyl-carrier-protein] C-acyltransferase (decarboxylating) (EC 2.3.1.41), encoded by g.1356.peg.504 [g18] and g.1356.peg.615 [g17].
- 10-methyl-3-oxo-undecanoyl-ACP + H+ + NADPH ⇌ 10-methyl-3-hydroxy-undecanoyl-ACP + NADP+ in the cytosol. 10-methyl-3-oxo-undecanoyl-ACPNADP+ oxidoreductase (EC 1.1.1.100), encoded by g.1356.peg.704 [g16] or g.1356.peg.245 [g15] or g.1356.peg.2944 [g14] or g.1356.peg.2855 [g13].
- ATP + CoA + Fatty acid (Anteiso-C15:0) ⇌ fa4coa,Anteiso-C15:0 CoA Anteisopentadecanoyl-CoA + AMP + Diphosphate in the cytosol. fatty-acid--CoA ligase (ANTEISO15) (EC 6.2.1.3), encoded by g.1356.peg.1898 [g23] or g.1356.peg.2632 [g22] or g.1356.peg.1558 [g25] or g.1356.peg.1390 [g24].
- ATP + CoA + Fatty acid (Anteiso-C17:0) ⇌ fa12coa,Anteiso-C17:0 CoA Anteisoheptadecanoyl-CoA + AMP + Diphosphate in the cytosol. fatty-acid--CoA ligase (ANTEISO17) (EC 6.2.1.3), encoded by g.1356.peg.1898 [g23] or g.1356.peg.2632 [g22] or g.1356.peg.1558 [g25] or g.1356.peg.1390 [g24].
- ATP + CoA + Fatty acid (Iso-C14:0) ⇌ AMP + fa1coa,Iso-C14:0 CoA Isotetradecanoyl-CoA + Diphosphate in the cytosol. fatty-acid--CoA ligase (ISO14) (EC 6.2.1.3), encoded by g.1356.peg.2632 [g22] or g.1356.peg.1898 [g23] or g.1356.peg.1390 [g24] or g.1356.peg.1558 [g25].
- ATP + CoA + Fatty acid (Iso-C15:0) ⇌ AMP + fa3coa,Iso-C15:0 CoA Isopentadecanoyl-CoA + Diphosphate in the cytosol. fatty-acid--CoA ligase (ISO15) (EC 6.2.1.3), encoded by g.1356.peg.1390 [g24] or g.1356.peg.1558 [g25] or g.1356.peg.2632 [g22] or g.1356.peg.1898 [g23].
- ATP + CoA + Fatty acid (iso-C16:0) ⇌ AMP + fa6coa,Iso-C16:0 CoA Isohexadecanoyl-CoA + Diphosphate in the cytosol. fatty-acid--CoA ligase (ISO16) (EC 6.2.1.3), encoded by g.1356.peg.1558 [g25] or g.1356.peg.1390 [g24] or g.1356.peg.2632 [g22] or g.1356.peg.1898 [g23].
- ATP + CoA + Fatty acid (Iso-C17:0) ⇌ AMP + fa11coa, Iso-C17:0 CoA Isoheptadecanoyl-CoA + Diphosphate in the cytosol. fatty-acid--CoA ligase (ISO17) (EC 6.2.1.3), encoded by g.1356.peg.1898 [g23] or g.1356.peg.2632 [g22] or g.1356.peg.1390 [g24] or g.1356.peg.1558 [g25].
- 2 H+ + Malonyl-[acyl-carrier protein] + Myristoyl-ACP (n-C14:0ACP) + NADPH → R-3-hydroxypalmitoyl-[acyl-carrier protein] + acyl carrier protein + CO2 + NADP+ in the cytosol. 3-hydroxy-palmetoyl-ACP synthesis (EC 2.3.1.41), no gene assigned.

Genes: Unknown, g.1356.peg.704, g.1356.peg.245, g.1356.peg.2944, g.1356.peg.2855, g.1356.peg.504, g.1356.peg.615, g.1356.peg.1898, g.1356.peg.2632, g.1356.peg.1558, g.1356.peg.1390